A KEGG organism pathway
Organism: Streptomyces sp. RLB1-33 (Prokaryotes > Bacteria > Actinomycetota > Streptomyces)
Projected from a reference pathway through KEGG orthologs, so not all of it need apply to this organism.

[Reaction sequence 1]
(1) D-Glyceraldehyde 3-phosphate + Pyruvate <=> 1-Deoxy-D-xylulose 5-phosphate. Pyruvate + D-Glyceraldehyde 3-phosphate <=> 1-Deoxy-D-xylulose 5-phosphate + CO2 (R05636, EC 2.2.1.7). Catalysed by 1-deoxy-D-xylulose-5-phosphate synthase: dxs (HEP84_38005), dxs (HEP84_43745).
(2) 1-Deoxy-D-xylulose 5-phosphate => 2-C-Methyl-D-erythritol 4-phosphate. 2-C-Methyl-D-erythritol 4-phosphate + NADP+ <=> 1-Deoxy-D-xylulose 5-phosphate + NADPH + H+ (R05688, EC 1.1.1.267). Catalysed by 1-deoxy-D-xylulose-5-phosphate reductoisomerase: dxr (HEP84_36435).
(3) 2-C-Methyl-D-erythritol 4-phosphate => 4-(Cytidine 5'-diphospho)-2-C-methyl-D-erythritol. 2-C-Methyl-D-erythritol 4-phosphate + CTP <=> 4-(Cytidine 5'-diphospho)-2-C-methyl-D-erythritol + Diphosphate (R05633, EC 2.7.7.60). Catalysed by 2-C-methyl-D-erythritol 4-phosphate cytidylyltransferase: ispD (HEP84_24460).
(4) 4-(Cytidine 5'-diphospho)-2-C-methyl-D-erythritol => 2-Phospho-4-(cytidine 5'-diphospho)-2-C-methyl-D-erythritol. 4-(Cytidine 5'-diphospho)-2-C-methyl-D-erythritol + ATP <=> 2-Phospho-4-(cytidine 5'-diphospho)-2-C-methyl-D-erythritol + ADP (R05634, EC 2.7.1.148). Catalysed by 4-diphosphocytidyl-2-C-methyl-D-erythritol kinase: HEP84_22700.
(5) 2-Phospho-4-(cytidine 5'-diphospho)-2-C-methyl-D-erythritol => 2-C-Methyl-D-erythritol 2,4-cyclodiphosphate. 2-Phospho-4-(cytidine 5'-diphospho)-2-C-methyl-D-erythritol <=> 2-C-Methyl-D-erythritol 2,4-cyclodiphosphate + CMP (R05637, EC 4.6.1.12). Catalysed by 2-C-methyl-D-erythritol 2,4-cyclodiphosphate synthase: ispF (HEP84_24455).
(6) 2-C-Methyl-D-erythritol 2,4-cyclodiphosphate => 1-Hydroxy-2-methyl-2-butenyl 4-diphosphate. 2-C-Methyl-D-erythritol 2,4-cyclodiphosphate + 2 Reduced ferredoxin <=> 1-Hydroxy-2-methyl-2-butenyl 4-diphosphate + H2O + 2 Oxidized ferredoxin (R08689, EC 1.17.7.1). Catalysed by (E)-4-hydroxy-3-methylbut-2-enyl-diphosphate synthase: ispG (HEP84_36445), ispG (HEP84_43740). Alternatively: 1-Hydroxy-2-methyl-2-butenyl 4-diphosphate + H2O + Oxidized flavodoxin <=> 2-C-Methyl-D-erythritol 2,4-cyclodiphosphate + Reduced flavodoxin (R10859, EC 1.17.7.3). Catalysed by (E)-4-hydroxy-3-methylbut-2-enyl-diphosphate synthase: ispG.
(7) 1-Hydroxy-2-methyl-2-butenyl 4-diphosphate => Isopentenyl diphosphate. 1-Hydroxy-2-methyl-2-butenyl 4-diphosphate + 2 Reduced ferredoxin + 2 H+ <=> Isopentenyl diphosphate + 2 Oxidized ferredoxin + H2O (R05884, EC 1.17.7.4). Catalysed by 4-hydroxy-3-methylbut-2-en-1-yl diphosphate reductase: HEP84_32750.
(8) Isopentenyl diphosphate <=> Dimethylallyl diphosphate (R01123, EC 5.3.3.2). Catalysed by isopentenyl-diphosphate Delta-isomerase: idi (HEP84_43650).

[Reaction sequence 2]
(1) Dimethylallyl diphosphate + Isopentenyl diphosphate => Geranyl diphosphate. Dimethylallyl diphosphate + Isopentenyl diphosphate <=> Diphosphate + Geranyl diphosphate (R01658, EC 2.5.1.1). Catalysed by geranylgeranyl diphosphate synthase, type I: HEP84_33675, HEP84_40710, HEP84_46920.
(2) Geranyl diphosphate + Isopentenyl diphosphate => trans,trans-Farnesyl diphosphate. Geranyl diphosphate + Isopentenyl diphosphate <=> Diphosphate + trans,trans-Farnesyl diphosphate (R02003, EC 2.5.1.10). Catalysed by geranylgeranyl diphosphate synthase, type I: HEP84_33675, HEP84_40710, HEP84_46920.
(3) trans,trans-Farnesyl diphosphate + Isopentenyl diphosphate => Geranylgeranyl diphosphate. trans,trans-Farnesyl diphosphate + Isopentenyl diphosphate <=> Diphosphate + Geranylgeranyl diphosphate (R02061, EC 2.5.1.29). Catalysed by geranylgeranyl diphosphate synthase, type I: HEP84_33675, HEP84_40710, HEP84_46920.

[Further reactions]
  Acetyl-CoA <=> Acetoacetyl-CoA. 2 Acetyl-CoA <=> CoA + Acetoacetyl-CoA (R00238, EC 2.3.1.9). Catalysed by acetyl-CoA C-acetyltransferase: HEP84_04030, HEP84_07380, HEP84_22305, HEP84_29810, HEP84_34440, HEP84_43555.
  trans-Anhydromevalonate 5-phosphate => Isopentenyl phosphate. trans-Anhydromevalonate 5-phosphate <=> Isopentenyl phosphate + CO2 (R12895, EC 4.1.1.126). Catalysed by flavin prenyltransferase: HEP84_03780, HEP84_29770.
  Geranyl diphosphate + Isopentenyl diphosphate => 2-cis,6-trans-Farnesyl diphosphate. Geranyl diphosphate + Isopentenyl diphosphate <=> 2-cis,6-trans-Farnesyl diphosphate + Diphosphate (R08528, EC 2.5.1.68). Catalysed by short-chain Z-isoprenyl diphosphate synthase: HEP84_32620, uppS (HEP84_39005).
  1-Hydroxy-2-methyl-2-butenyl 4-diphosphate => Dimethylallyl diphosphate. Dimethylallyl diphosphate + 2 Oxidized ferredoxin + H2O <=> 1-Hydroxy-2-methyl-2-butenyl 4-diphosphate + 2 Reduced ferredoxin + 2 H+ (R08210, EC 1.17.7.4). Catalysed by 4-hydroxy-3-methylbut-2-en-1-yl diphosphate reductase: HEP84_32750.
  trans,trans-Farnesyl diphosphate => di-trans,poly-cis-Undecaprenyl diphosphate. trans,trans-Farnesyl diphosphate + 8 Isopentenyl diphosphate <=> di-trans,poly-cis-Undecaprenyl diphosphate + 8 Diphosphate (R06447, EC 2.5.1.31). Catalysed by undecaprenyl diphosphate synthase: HEP84_18945.

[Other genes on the map]
  HEP84_03790: non-oxidative hydroxyarylic acid decarboxylases subunit
  HEP84_08280: non-oxidative hydroxyarylic acid decarboxylases subunit

Name of this pathway: Terpenoid backbone biosynthesis - Streptomyces sp. RLB1-33
KEGG pathway strl00900
Class: Metabolism > Metabolism of terpenoids and polyketides

[Modules complete in this genome]
  C10-C20 isoprenoid biosynthesis, bacteria (M00364)
  C10-C20 isoprenoid biosynthesis, archaea (M00365)
  C5 isoprenoid biosynthesis, non-mevalonate pathway (M00096)
